A KEGG organism pathway
Organism: Mannheimia haemolytica D174 (Prokaryotes > Bacteria > other Gammaproteobacteria > Mannheimia)
Derived from the reference map by orthology, which does not show that the pathway is active here.

[Reaction sequence 1]
Step 1: Pyruvate => (S)-2-Acetolactate. (S)-2-Acetolactate + CO2 <=> 2 Pyruvate (R00226, EC 2.2.1.6). Catalysed by acetolactate synthase I/II/III large subunit: J451_02065, J451_10900; acetolactate synthase I/III small subunit: ilvH (J451_02070); acetolactate synthase II small subunit: J451_10895.
Step 2: (S)-2-Acetolactate <=> 3-Hydroxy-3-methyl-2-oxobutanoic acid (R05071, EC 1.1.1.86). Catalysed by ketol-acid reductoisomerase: J451_10015.
Step 3: 3-Hydroxy-3-methyl-2-oxobutanoic acid <=> (R)-2,3-Dihydroxy-3-methylbutanoate. (R)-2,3-Dihydroxy-3-methylbutanoate + NADP+ <=> 3-Hydroxy-3-methyl-2-oxobutanoic acid + NADPH + H+ (R04440, EC 1.1.1.86). Catalysed by ketol-acid reductoisomerase: J451_10015.
Alternative to steps 2-3: (S)-2-Acetolactate => (R)-2,3-Dihydroxy-3-methylbutanoate. (R)-2,3-Dihydroxy-3-methylbutanoate + NADP+ <=> (S)-2-Acetolactate + NADPH + H+ (R04439, EC 1.1.1.86). Catalysed by ketol-acid reductoisomerase: J451_10015.
Step 4: (R)-2,3-Dihydroxy-3-methylbutanoate => 3-Methyl-2-oxobutanoic acid. (R)-2,3-Dihydroxy-3-methylbutanoate <=> 3-Methyl-2-oxobutanoic acid + H2O (R04441, EC 4.2.1.9). Catalysed by dihydroxy-acid dehydratase: J451_11980.
Step 5: 3-Methyl-2-oxobutanoic acid => L-Valine. L-Valine + 2-Oxoglutarate <=> 3-Methyl-2-oxobutanoic acid + L-Glutamate (R01214, EC 2.6.1.42). Catalysed by branched-chain amino acid aminotransferase: J451_04670.
Step 6: New starting compound: 2-Oxobutanoate => (S)-2-Aceto-2-hydroxybutanoate. Pyruvate + 2-Oxobutanoate <=> (S)-2-Aceto-2-hydroxybutanoate + CO2 (R08648, EC 2.2.1.6). Catalysed by acetolactate synthase I/II/III large subunit: J451_02065, J451_10900; acetolactate synthase I/III small subunit: ilvH; acetolactate synthase II small subunit: J451_10895.
Step 7: (S)-2-Aceto-2-hydroxybutanoate <=> (R)-3-Hydroxy-3-methyl-2-oxopentanoate (R05069, EC 1.1.1.86). Catalysed by ketol-acid reductoisomerase: J451_10015.
Step 8: (R)-3-Hydroxy-3-methyl-2-oxopentanoate <=> (R)-2,3-Dihydroxy-3-methylpentanoate. (R)-2,3-Dihydroxy-3-methylpentanoate + NADP+ <=> (R)-3-Hydroxy-3-methyl-2-oxopentanoate + NADPH + H+ (R05068, EC 1.1.1.86). Catalysed by ketol-acid reductoisomerase: J451_10015.
Step 9: (R)-2,3-Dihydroxy-3-methylpentanoate => (S)-3-Methyl-2-oxopentanoic acid. (R)-2,3-Dihydroxy-3-methylpentanoate <=> (S)-3-Methyl-2-oxopentanoic acid + H2O (R05070, EC 4.2.1.9). Catalysed by dihydroxy-acid dehydratase: J451_11980.
Step 10: (S)-3-Methyl-2-oxopentanoic acid => L-Isoleucine. L-Isoleucine + 2-Oxoglutarate <=> (S)-3-Methyl-2-oxopentanoic acid + L-Glutamate (R02199, EC 2.6.1.42). Catalysed by branched-chain amino acid aminotransferase: J451_04670.

[Reaction sequence 2]
Step 1: 3-Methyl-2-oxobutanoic acid + Acetyl-CoA => alpha-Isopropylmalate. alpha-Isopropylmalate + CoA <=> Acetyl-CoA + 3-Methyl-2-oxobutanoic acid + H2O (R01213, EC 2.3.3.13). Catalysed by 2-isopropylmalate synthase: J451_12395.
Step 2: alpha-Isopropylmalate <=> (2R,3S)-3-Isopropylmalate. alpha-Isopropylmalate <=> 2-Isopropylmaleate + H2O (R03968, EC 4.2.1.33). Catalysed by 3-isopropylmalate/(R)-2-methylmalate dehydratase large subunit: J451_10710; 3-isopropylmalate/(R)-2-methylmalate dehydratase small subunit: leuD (J451_10705). Then: (2R,3S)-3-Isopropylmalate <=> 2-Isopropylmaleate + H2O (R04001, EC 4.2.1.33). Catalysed by 3-isopropylmalate/(R)-2-methylmalate dehydratase large subunit: J451_10710; 3-isopropylmalate/(R)-2-methylmalate dehydratase small subunit: leuD.
Step 3: (2R,3S)-3-Isopropylmalate => 4-Methyl-2-oxopentanoate. (2R,3S)-3-Isopropylmalate + NAD+ <=> (2S)-2-Isopropyl-3-oxosuccinate + NADH + H+ (R04426, EC 1.1.1.85). Catalysed by 3-isopropylmalate dehydrogenase: J451_01130. Then: 4-Methyl-2-oxopentanoate + CO2 <=> (2S)-2-Isopropyl-3-oxosuccinate (R01652). Non-enzymatic.

[Reaction sequence 3 (genes listed for only part of it)]
Step 1: Pyruvate => (R)-2-Methylmalate. Reaction R07399. No gene is listed for this step.
Step 2: (R)-2-Methylmalate => 2-Methylmaleate. (R)-2-Methylmalate <=> 2-Methylmaleate + H2O (R03896, EC 4.2.1.35). Catalysed by 3-isopropylmalate/(R)-2-methylmalate dehydratase large subunit: J451_10710; 3-isopropylmalate/(R)-2-methylmalate dehydratase small subunit: leuD.
Step 3: 2-Methylmaleate => D-erythro-3-Methylmalate. 2-Methylmaleate + H2O <=> D-erythro-3-Methylmalate (R03898, EC 4.2.1.35). Catalysed by 3-isopropylmalate/(R)-2-methylmalate dehydratase large subunit: J451_10710; 3-isopropylmalate/(R)-2-methylmalate dehydratase small subunit: leuD.
Step 4: D-erythro-3-Methylmalate => 2-Oxobutanoate. 2-Oxobutanoate + CO2 + NADH + H+ <=> D-erythro-3-Methylmalate + NAD+ (R00994, EC 1.1.1.85). Catalysed by 3-isopropylmalate dehydrogenase: J451_01130.

[Further reactions]
L-Threonine => 2-Oxobutanoate. L-Threonine <=> 2-Oxobutanoate + Ammonia (R00996, EC 4.3.1.19). Catalysed by threonine dehydratase: J451_10325.
3-Methyl-2-oxobutanoic acid <=> L-Valine. L-Valine + Pyruvate <=> 3-Methyl-2-oxobutanoic acid + L-Alanine (R01215, EC 2.6.1.66). Catalysed by alanine-synthesizing transaminase: J451_04355.
L-Leucine <=> 4-Methyl-2-oxopentanoate. L-Leucine + 2-Oxoglutarate <=> 4-Methyl-2-oxopentanoate + L-Glutamate (R01090, EC 2.6.1.42). Catalysed by branched-chain amino acid aminotransferase: J451_04670.

Name of this pathway: Valine, leucine and isoleucine biosynthesis - Mannheimia haemolytica D174
KEGG pathway mhao00290
Class: Metabolism > Amino acid metabolism

[Modules complete in this genome]
Valine/isoleucine biosynthesis, pyruvate => valine / 2-oxobutanoate => isoleucine (M00019)
Isoleucine biosynthesis, threonine => 2-oxobutanoate => isoleucine (M00570)
Leucine biosynthesis, 2-oxoisovalerate => 2-oxoisocaproate (M00432)
